Path2Models BMID000000142727: Pentose phosphate pathway
Organism: Streptococcus thermophilus JIM 8232
14 reactions and 11 genes.
The model assigns no subsystems; reactions are grouped by the KEGG pathway of their KEGG reaction, so a group may be only a fragment of its pathway. Arrows are two-way because the pipeline did not curate directions.

1. D-fructose-1,6-bisphosphate D-glyceraldehyde-3-phosphate-lyase (glycerone-phosphate-forming) (MNXR2184_i), EC 4.1.2.13
   D-fructofuranose 1,6-bisphosphate(4-) ⇌ D-glyceraldehyde 3-phosphate + glycerone phosphate  (intracellular)
   Genes: STH8232_2200

2. 2-deoxy-D-ribose-5-phosphate acetaldehyde-lyase (D-glyceraldehyde-3-phosphate-forming) (MNXR1794_i), EC 4.1.2.4
   D-glyceraldehyde 3-phosphate + acetaldehyde ⇌ 2-deoxy-D-ribofuranose 5-phosphate(2-)  (intracellular)
   Genes: STH8232_1002

3. 2-deoxy-D-ribose 1-phosphate 1,5-phosphomutase (MNXR4396_i), EC 5.4.2.7
   2-deoxy-alpha-D-ribose 1-phosphate(2-) ⇌ 2-deoxy-D-ribofuranose 5-phosphate(2-)  (intracellular)
   Genes: STH8232_1303

4. Sedoheptulose-7-phosphate:D-glyceraldehyde-3-phosphate glycolaldehyde transferase (MNXR56324_i), EC 2.2.1.1
   sedoheptulose 7-phosphate(2-) + D-glyceraldehyde 3-phosphate ⇌ D-xylulose 5-phosphate(2-) + D-ribose 5-phosphate  (intracellular)
   Genes: STH8232_0406

5. ATP:D-ribose-5-phosphate diphosphotransferase (MNXR55861_i), EC 2.7.6.1
   H(+) + AMP + 5-phosphoribosyl diphosphate ⇌ ATP + D-ribose 5-phosphate  (intracellular)
   Genes: STH8232_0043 or STH8232_1686

6. D-Ribose 1,5-phosphomutase (MNXR55844_i), EC 5.4.2.2, 5.4.2.7
   alpha-D-ribose 1-phosphate(2-) ⇌ D-ribose 5-phosphate  (intracellular)
   Genes: STH8232_1303 or STH8232_0970

7. D-ribose-5-phosphate aldose-ketose-isomerase (MNXR55894_i), EC 5.3.1.20, 5.3.1.6
   D-ribulose 5-phosphate(2-) ⇌ D-ribose 5-phosphate  (intracellular)
   Genes: STH8232_1304

8. D-Ribulose-5-phosphate 3-epimerase (MNXR4653_i), EC 5.1.3.1
   D-xylulose 5-phosphate(2-) ⇌ D-ribulose 5-phosphate(2-)  (intracellular)
   Genes: STH8232_2066

9. D-Fructose 6-phosphate:D-glyceraldehyde-3-phosphate glycolaldehyde transferase (MNXR35646_i), EC 2.2.1.1
   D-xylulose 5-phosphate(2-) + D-erythrose 4-phosphate(2-) ⇌ D-glyceraldehyde 3-phosphate + beta-D-fructofuranose 6-phosphate(2-)  (intracellular)
   Genes: STH8232_0406

10. ATP:D-fructose-6-phosphate 1-phosphotransferase (MNXR39694_i), EC 2.7.1.11
   H(+) + D-fructofuranose 1,6-bisphosphate(4-) + ADP ⇌ ATP + beta-D-fructofuranose 6-phosphate(2-)  (intracellular)
   Genes: STH8232_1402

11. alpha-D-Glucose 6-phosphate ketol-isomerase (MNXR35757_i), EC 5.3.1.9
   beta-D-fructofuranose 6-phosphate(2-) ⇌ alpha-D-glucose 6-phosphate(2-)  (intracellular)
   Genes: STH8232_0286

12. alpha-D-Glucose 6-phosphate ketol-isomerase (MNXR6501_i), EC 5.1.3.15, 5.3.1.9
   alpha-D-glucose 6-phosphate(2-) ⇌ beta-D-glucose 6-phosphate(2-)  (intracellular)
   Genes: STH8232_0286

13. D-Fructose-1,6-bisphosphate 1-phosphohydrolase (MNXR39683_i), EC 3.1.3.11
   H2O + D-fructofuranose 1,6-bisphosphate(4-) ⇌ beta-D-fructofuranose 6-phosphate(2-) + phosphate  (intracellular)
   Genes: STH8232_1402

14. ADP:D-fructose-6-phosphate 1-phosphotransferase (MNXR39702_i), EC 2.7.1.146
   H(+) + AMP + D-fructofuranose 1,6-bisphosphate(4-) ⇌ ADP + beta-D-fructofuranose 6-phosphate(2-)  (intracellular)
   Genes: STH8232_1402